One subsystem of E. coli pyk5h (JBEI/jqmm), a genome-scale metabolic model of Escherichia coli str. K-12 substr. MG1655: 25 reactions and 27 genes.

1. Fatty acid oxidation (tetradecanoate)
   ATP + 7 CoA + 6 FAD + 6 H2O + 6 NAD+ + tetradecanoate n C140 → 7 Acetyl CoA + AMP + 6 FADH2 + 6 H + 6 Nicotinamide adenine dinucleotide reduced + Diphosphate  (cytosol)
   Genes: fadA and fadB and fadD and fadE

2. Acetyl-CoA C-acetyltransferase, EC 2.3.1.9
   2 Acetyl CoA ⇌ Acetoacetyl CoA + CoA  (cytosol)
   Genes: atoB

3. ACCOACr
   Acetyl CoA + ATP + Bicarbonate ⇌ ADP + H + Malonyl CoA + Phosphate  (cytosol)
   Genes: accA and accD and accB and accC

4. Malonyl-CoA-ACP transacylase, EC 2.3.1.-, 2.3.1.0, 2.3.1.39
   acyl carrier protein + Malonyl CoA ⇌ CoA + Malonyl acyl carrier protein  (cytosol)
   Genes: fabD

5. Fatty acid biosynthesis (n-C12:0)
   Acetoacetyl ACP + 14 H + 4 Malonyl acyl carrier protein + 10 Nicotinamide adenine dinucleotide phosphate reduced → 4 acyl carrier protein + 4 CO2 + Dodecanoyl ACP n C120ACP + 5 H2O + 10 NADP+  (cytosol)
   Genes: (fabA and fabB and fabG and fabI) or (fabB and fabG and fabI and fabZ) or (fabF and fabG and fabI and fabZ) or (fabA and fabF and fabG and fabI)

6. Acetyl-CoA ACP transacylase, EC 2.3.1.-, 2.3.1.179, 2.3.1.180
   acyl carrier protein + Acetyl CoA ⇌ Acetyl ACP + CoA  (cytosol)
   Genes: fabH

7. Beta-ketoacyl-ACP synthase, EC 2.3.1.-, 2.3.1.179, 2.3.1.180
   Acetyl ACP + H + Malonyl acyl carrier protein → acyl carrier protein + Acetoacetyl ACP + CO2  (cytosol)
   Genes: fabB or fabF

8. Fatty acid biosynthesis (n-C14:0)
   Acetoacetyl ACP + 17 H + 5 Malonyl acyl carrier protein + 12 Nicotinamide adenine dinucleotide phosphate reduced → 5 acyl carrier protein + 5 CO2 + 6 H2O + Myristoyl ACP n C140ACP + 12 NADP+  (cytosol)
   Genes: (fabA and fabB and fabG and fabI) or (fabB and fabG and fabI and fabZ) or (fabF and fabG and fabI and fabZ) or (fabA and fabF and fabG and fabI)

9. Phosphatidic acid synthase (Ecoli)
   Glycerol 3 phosphate + 0.14 cis hexadec 9 enoyl acyl carrier protein n C161 + 0.04 Myristoyl ACP n C140ACP + cis octadec 11 enoyl acyl carrier protein n C181 + 0.72 Palmitoyl ACP n C160ACP + 0.1 cis tetradec 7 enoyl acyl carrier protein n C141 → 2 acyl carrier protein + 0.02 phosphatidate Ecoli  (cytosol)
   Genes: plsB and plsC

10. CDP-Diacylglycerol synthetase (Ecoli)
   CTP + H + 0.02 phosphatidate Ecoli ⇌ 0.02 CDPdiacylglycerol E coli + Diphosphate  (cytosol)
   Genes: cdsA

11. CDP-Diacylglycerol pyrophostatase (Ecoli)
   0.02 CDPdiacylglycerol E coli + H2O → CMP + 2 H + 0.02 phosphatidate Ecoli  (cytosol)
   Genes: cdh

12. Phosphatidylglycerol synthase (Ecoli)
   0.02 CDPdiacylglycerol E coli + Glycerol 3 phosphate ⇌ CMP + H + 0.02 Phosphatidylglycerophosphate Ecoli  (cytosol)
   Genes: pgsA

13. Phosphatidylglycerol phosphate phosphatase (Ecoli), EC 3.1.3.27
   H2O + 0.02 Phosphatidylglycerophosphate Ecoli → 0.02 Phosphatidylglycerol Ecoli + Phosphate  (cytosol)
   Genes: pgpA or pgpB

14. Cardiolipin Synthase (E.coli)
   0.04 Phosphatidylglycerol Ecoli ⇌ 0.02 Cardiolipin Ecoli + Glycerol  (cytosol)
   Genes: clsA

15. Phosphatidylserine syntase (Ecoli)
   0.02 CDPdiacylglycerol E coli + L Serine ⇌ CMP + H + 0.02 phosphatidylserine Ecoli  (cytosol)
   Genes: pssA

16. Phosphatidylserine decarboxylase (Ecoli), EC 4.1.1.65
   H + 0.02 phosphatidylserine Ecoli → CO2 + 0.02 Phosphatidylethanolamine ecoli  (cytosol)
   Genes: psd

17. Fatty acid biosynthesis (n-C14:1)
   Acetoacetyl ACP + 16 H + 5 Malonyl acyl carrier protein + 11 Nicotinamide adenine dinucleotide phosphate reduced → 5 acyl carrier protein + 5 CO2 + 6 H2O + 11 NADP+ + cis tetradec 7 enoyl acyl carrier protein n C141  (cytosol)
   Genes: fabA and fabB and fabG and fabI and fabZ

18. Fatty acid biosynthesis (n-C16:0)
   Acetoacetyl ACP + 20 H + 6 Malonyl acyl carrier protein + 14 Nicotinamide adenine dinucleotide phosphate reduced → 6 acyl carrier protein + 6 CO2 + 7 H2O + 14 NADP+ + Palmitoyl ACP n C160ACP  (cytosol)
   Genes: (fabA and fabB and fabG and fabI) or (fabB and fabG and fabI and fabZ) or (fabF and fabG and fabI and fabZ) or (fabA and fabF and fabG and fabI)

19. Fatty acid biosynthesis (n-C16:1)
   Acetoacetyl ACP + 19 H + 6 Malonyl acyl carrier protein + 13 Nicotinamide adenine dinucleotide phosphate reduced → 6 acyl carrier protein + 6 CO2 + 7 H2O + cis hexadec 9 enoyl acyl carrier protein n C161 + 13 NADP+  (cytosol)
   Genes: fabA and fabB and fabG and fabI and fabZ

20. Fatty acid biosynthesis (n-C18:1)
   Acetoacetyl ACP + 22 H + 7 Malonyl acyl carrier protein + 15 Nicotinamide adenine dinucleotide phosphate reduced → 7 acyl carrier protein + 7 CO2 + 8 H2O + 15 NADP+ + cis octadec 11 enoyl acyl carrier protein n C181  (cytosol)
   Genes: fabA and fabB and fabF and fabG and fabI and fabZ

21. 3-hydroxy-myristoyl-ACP synthesis
   Dodecanoyl ACP n C120ACP + 2 H + Malonyl acyl carrier protein + Nicotinamide adenine dinucleotide phosphate reduced → R 3 Hydroxytetradecanoyl acyl carrier protein + acyl carrier protein + CO2 + NADP+  (cytosol)
   Genes: (fabB and fabG) or (fabF and fabG)

22. Beta-ketoacyl-ACP synthase (2), EC 2.3.1.180
   Acetyl CoA + H + Malonyl acyl carrier protein → Acetoacetyl ACP + CO2 + CoA  (cytosol)
   Genes: fabH

23. Malonyl-ACP decarboxylase, EC 2.3.1, 4.1.1.87
   H + Malonyl acyl carrier protein → Acetyl ACP + CO2  (cytosol)
   Genes: fabB

24. Fatty acid oxidation (n-C16:0)
   ATP + 8 CoA + 7 FAD + 7 H2O + Hexadecanoate n C160 + 7 NAD+ → 8 Acetyl CoA + AMP + 7 FADH2 + 7 H + 7 Nicotinamide adenine dinucleotide reduced + Diphosphate  (cytosol)
   Genes: fadA and fadB and fadD and fadE

25. Fatty acid oxidation (octadecanoate)
   ATP + 9 CoA + 8 FAD + 8 H2O + 8 NAD+ + octadecanoate n C180 → 9 Acetyl CoA + AMP + 8 FADH2 + 8 H + 8 Nicotinamide adenine dinucleotide reduced + Diphosphate  (cytosol)
   Genes: fadA and fadB and fadD and fadE

Subsystem: Membrane Lipid Metabolism